1261057.4 (emmamglass/bacterialvaginosis_interactions): Drug metabolism - other enzymes
Organism: Gardnerella vaginalis JCP7275
6 reactions and 5 genes.
The model file names no subsystems; reactions are grouped by the subsystem or pathway that their identifiers have in BiGG, VMH, KEGG or MetaCyc, so a group may be only a fragment of its pathway.
The model names genes by KEGG entries, such as gvg:HMPREF0421_20441. These are probably homologs, not this organism's own genes.

- 6-Methylmercaptopurine + PRPP <=> 6-Methylthioinosine-5'-monophosphate + PPi + H+ in the cytosol. 6-Methylthiopurine 5'-Monophosphate Ribonucleotide:Diphosphate Phospho-D-Ribosyltransferase (EC 2.4.2.8), encoded by gvg:HMPREF0421_20441.
- Mercaptopurine + PRPP <=> 6-Thioinosine 5'-monophosphate + PPi + H+ in the cytosol. 6-Thioinosine 5'-Monophosphate:Diphosphate Phospho-D-Ribosyltransferase (EC 2.4.2.8), encoded by gvg:HMPREF0421_20441.
- 6-Thioinosine 5'-monophosphate + H2O + NAD <=> 6-Thioxanthine 5'-monophosphate + NADH + H+ in the cytosol. 6-thioinosine 5'-monophosphate:NAD+ oxidoreductase (EC 1.1.1.205), encoded by gvg:HMPREF0421_20943 or gvh:HMPREF9231_0768.
- H2O + ATP + L-Glutamine + 6-Thioxanthine 5'-monophosphate <=> 6-Thioguanosine monophosphate + PPi + AMP + L-Glutamate + 3 H+ in the cytosol. 6-Thioxanthine 5'-Monophosphate:L-Glutamine Amido-Ligase (Amp-Forming) (EC 6.3.5.2), encoded by gvh:HMPREF9231_0973.
- Thioguanine + PRPP <=> 6-Thioguanosine monophosphate + PPi + H+ in the cytosol. 6-Thioguanosine Monophosphate:Diphosphate Phospho-D-Ribosyltransferase (EC 2.4.2.8), encoded by gvg:HMPREF0421_20441.
- Ribose 1-phosphate + 5-FU => 5-Fluorouridine + Phosphate in the cytosol. 5-fluorouridine:phosphate alpha-D-ribosyltransferase (EC 2.4.2.3), encoded by psyt:DSAG12_03462.